Path2Models BMID000000140218: C5-Branched dibasic acid metabolism
Organism: Pseudomonas stutzeri (strain ATCC 17588 / DSM 5190 / CCUG 11256 / JCM 5965 / LMG 11199 / NCIMB 11358 / Stanier 221)
5 reactions and 7 genes.
The model assigns no subsystems; reactions are grouped by the KEGG pathway of their KEGG reaction, so a group may be only a fragment of its pathway. Arrows are two-way because the pipeline did not curate directions.

1. R03898, EC 4.2.1.35
   H2O + citraconate(2-) <-> D-erythro-3-methylmalate(2-)  (intracellular)
   Genes: PSTAB_1667 or PSTAB_1668
   KEGG R03898

2. (2R,3S)-3-methylmalate:NAD+ oxidoreductase, EC 1.1.1.85, 1.1.1.n5
   NADH(2-) + CO(2) + 2-oxobutanoate <-> D-erythro-3-methylmalate(2-) + NAD(+)  (intracellular)
   Genes: PSTAB_1670
   KEGG R00994

3. (R)-2-Methylmalate hydro-lyase, EC 4.2.1.35
   H2O + citraconate(2-) <-> D-citramalate(2-)  (intracellular)
   Genes: PSTAB_1667 or PSTAB_1668
   KEGG R03896

4. pyruvate:pyruvate acetaldehydetransferase (decarboxylating), EC 2.2.1.6, 4.1.3.18
   H(+) + 2 pyruvate <-> CO(2) + 2-acetyllactate  (intracellular)
   Genes: PSTAB_3303 or PSTAB_3304
   KEGG R00006, R00226

5. Itaconate:CoA ligase (ADP-forming), EC 6.2.1.5
   CoA + itaconate(2-) + ATP <-> itaconyl-CoA(5-) + ADP + phosphate  (intracellular)
   Genes: PSTAB_1775 or PSTAB_1776
   KEGG R02404

Genes: PSTAB_1667, PSTAB_1668, PSTAB_1670, PSTAB_3303, PSTAB_3304, PSTAB_1775, PSTAB_1776